169435.0 (lanl/friendlyNets): Glycolysis / Gluconeogenesis
Organism: Anaerotruncus colihominis
14 reactions and 26 genes.
The model file names no subsystems; reactions are grouped by the subsystem or pathway that their identifiers have in BiGG, VMH, KEGG or MetaCyc, so a group may be only a fragment of its pathway.

1. D-Glyceraldehyde-3-phosphate:NAD+ oxidoreductase(phosphorylating), EC 1.2.1.12, 1.2.1.59
   Glyceraldehyde3-phosphate + NAD + Phosphate <-> 1,3-Bisphospho-D-glycerate + NADH + H+  (cytosol)
   Genes: gap [WP_006874436.1]

2. ATP:3-phospho-D-glycerate 1-phosphotransferase, EC 2.7.2.3
   ATP + 3-Phosphoglycerate <-> ADP + 1,3-Bisphospho-D-glycerate  (cytosol)
   Genes: NQ528_RS00540 [WP_006875546.1]

3. GTP:oxaloacetate carboxy-lyase (adding GTP;phosphoenolpyruvate-forming), EC 4.1.1.32
   Oxaloacetate + GTP -> CO2 + GDP + Phosphoenolpyruvate  (cytosol)
   Genes: NQ528_RS17180 [WP_006873311.1]

4. 2-phospho-D-glycerate hydro-lyase (phosphoenolpyruvate-forming), EC 4.2.1.11
   2-Phospho-D-glycerate <-> H2O + Phosphoenolpyruvate  (cytosol)
   Genes: WP_259859603.1

5. beta-D-Glucose 6-phosphate ketol-isomerase, EC 5.3.1.9
   beta-D-Glucose 6-phosphate <-> D-fructose-6-phosphate  (cytosol)
   Genes: NQ528_RS15715 [WP_024729625.1]

6. (S)-Lactate:NAD+ oxidoreductase, EC 1.1.1.27
   NAD + L-Lactate <-> NADH + Pyruvate + H+  (cytosol)
   Genes: NQ528_RS06625 [WP_006875927.1]

7. ATP:pyruvate 2-O-phosphotransferase, EC 2.7.1.40
   ATP + Pyruvate -> ADP + Phosphoenolpyruvate + H+  (cytosol)
   Genes: pyk [WP_006873908.1] or NQ528_RS05805 [WP_006874310.1]

8. pyruvate:thiamin diphosphate acetaldehydetransferase (decarboxylating), EC 1.2.4.1, 2.2.1.6, 4.1.1.1
   Pyruvate + TPP + H+ -> 2-Hydroxyethyl-ThPP + CO2  (cytosol)
   Genes: ilvN [WP_006873319.1] and ilvB [WP_242648636.1]

9. pyruvate:ferredoxin 2-oxidoreductase (CoA-acetylating), EC 1.2.7.-, 1.2.7.1
   CoA + Pyruvate + 2 Oxidizedferredoxin -> CO2 + Acetyl-CoA + H+ + 2 Reducedferredoxin  (cytosol)
   Genes: porA [WP_006877129.1] or porA [WP_006876069.1] or NQ528_RS05915 [WP_006876067.1] or NQ528_RS09915 [WP_006877131.1] or NQ528_RS05910 [WP_006876068.1] or NQ528_RS09910 [WP_006877130.1] or NQ528_RS09900 [WP_006877128.1] or NQ528_RS05900 [WP_006876070.1]

10. D-glyceraldehyde-3-phosphate aldose-ketose-isomerase, EC 5.3.1.1
   Glyceraldehyde3-phosphate <-> Glycerone-phosphate  (cytosol)
   Genes: tpiA [WP_006875545.1] or NQ528_RS16185 [WP_024729571.1]

11. 2-Phospho-D-glycerate 2,3-phosphomutase, EC 5.4.2.1, 5.4.2.11, 5.4.2.12
   2-Phospho-D-glycerate <-> 3-Phosphoglycerate  (cytosol)
   Genes: gpmI [WP_024731262.1]

12. Ethanol:NAD+ oxidoreductase, EC 1.1.1.1, 1.1.1.71
   Ethanol + NAD <-> NADH + H+ + Acetaldehyde  (cytosol)
   Genes: NQ528_RS14355 [WP_006874480.1] or NQ528_RS17420 [WP_006874595.1]

13. Acetate:CoA ligase (AMP-forming), EC 6.2.1.1
   ATP + CoA + Acetate -> PPi + AMP + Acetyl-CoA + H+  (cytosol)
   Genes: NQ528_RS03570 [WP_195259797.1] or WP_024730342.1 or NQ528_RS01380 [WP_006876892.1]

14. D-glucose 1-epimerase, EC 5.1.3.3
   D-Glucose <-> beta-D-Glucose  (cytosol)
   Genes: NQ528_RS15530 [WP_006876518.1]

Genes: pyk, NQ528_RS05805, gap, NQ528_RS17180, NQ528_RS15715, NQ528_RS06625, tpiA, NQ528_RS16185, NQ528_RS00540, gpmI, NQ528_RS14355, NQ528_RS17420, ilvN, ilvB, WP_259859603.1, NQ528_RS03570, WP_024730342.1, NQ528_RS01380, NQ528_RS15530, porA, NQ528_RS05915, NQ528_RS09915, NQ528_RS05910, NQ528_RS09910, NQ528_RS09900, NQ528_RS05900